# Terpenoid backbone biosynthesis - Bifidobacterium breve 12L
KEGG pathway bbre00900
Organism: Bifidobacterium breve 12L (Prokaryotes > Bacteria > Actinomycetota > Bifidobacterium)
Derived from the reference map by orthology, which does not show that the pathway is active here.
Class: Metabolism > Metabolism of terpenoids and polyketides

Terpenoids, also known as isoprenoids, are a large class of natural products consisting of isoprene (C5) units. There are two biosynthetic pathways, the mevalonate pathway and the non-mevalonate pathway or the MEP/DOXP pathway, for the terpenoid building blocks: isopentenyl diphosphate (IPP) and dimethylallyl diphosphate (DMAPP). The action of prenyltransferases then generates higher-order building blocks: geranyl diphosphate (GPP), farsenyl diphosphate (FPP), and geranylgeranyl diphosphate (GGPP), which are the precursors of monoterpenoids (C10), sesquiterpenoids (C15), and diterpenoids (C20), respectively. Condensation of these building blocks gives rise to the precursors of sterols (C30) and carotenoids (C40). The MEP/DOXP pathway is absent in higher animals and fungi, but in green plants the MEP/DOXP and mevalonate pathways co-exist in separate cellular compartments. The MEP/DOXP pathway, operating in the plastids, is responsible for the formation of essential oil monoterpenes and linalyl acetate, some sesquiterpenes, diterpenes, and carotenoids and phytol. The mevalonate pathway, operating in the cytosol, gives rise to triterpenes, sterols, and most sesquiterpenes.

C5 isoprenoid biosynthesis, non-mevalonate pathway (module M00096, partly present):
(1) D-Glyceraldehyde 3-phosphate + Pyruvate <=> 1-Deoxy-D-xylulose 5-phosphate. Pyruvate + D-Glyceraldehyde 3-phosphate <=> 1-Deoxy-D-xylulose 5-phosphate + CO2 (R05636, EC 2.2.1.7). Catalysed by 1-deoxy-D-xylulose-5-phosphate synthase: B12L_0483.
(2) 1-Deoxy-D-xylulose 5-phosphate => 2-C-Methyl-D-erythritol 4-phosphate. 2-C-Methyl-D-erythritol 4-phosphate + NADP+ <=> 1-Deoxy-D-xylulose 5-phosphate + NADPH + H+ (R05688, EC 1.1.1.267). Catalysed by 1-deoxy-D-xylulose-5-phosphate reductoisomerase: dxr (B12L_0574).
(3) 2-C-Methyl-D-erythritol 4-phosphate => 4-(Cytidine 5'-diphospho)-2-C-methyl-D-erythritol. 2-C-Methyl-D-erythritol 4-phosphate + CTP <=> 4-(Cytidine 5'-diphospho)-2-C-methyl-D-erythritol + Diphosphate (R05633, EC 2.7.7.60). Catalysed by 2-C-methyl-D-erythritol 4-phosphate cytidylyltransferase: B12L_1631.
(4) 4-(Cytidine 5'-diphospho)-2-C-methyl-D-erythritol => 2-Phospho-4-(cytidine 5'-diphospho)-2-C-methyl-D-erythritol. 4-(Cytidine 5'-diphospho)-2-C-methyl-D-erythritol + ATP <=> 2-Phospho-4-(cytidine 5'-diphospho)-2-C-methyl-D-erythritol + ADP (R05634, EC 2.7.1.148). Catalysed by 4-diphosphocytidyl-2-C-methyl-D-erythritol kinase: B12L_1849.
(5) 2-Phospho-4-(cytidine 5'-diphospho)-2-C-methyl-D-erythritol => 2-C-Methyl-D-erythritol 2,4-cyclodiphosphate. 2-Phospho-4-(cytidine 5'-diphospho)-2-C-methyl-D-erythritol <=> 2-C-Methyl-D-erythritol 2,4-cyclodiphosphate + CMP (R05637, EC 4.6.1.12). Catalysed by 2-C-methyl-D-erythritol 2,4-cyclodiphosphate synthase: ispF (B12L_0671).
(6) 2-C-Methyl-D-erythritol 2,4-cyclodiphosphate => 1-Hydroxy-2-methyl-2-butenyl 4-diphosphate. 2-C-Methyl-D-erythritol 2,4-cyclodiphosphate + 2 Reduced ferredoxin <=> 1-Hydroxy-2-methyl-2-butenyl 4-diphosphate + H2O + 2 Oxidized ferredoxin (R08689, EC 1.17.7.1). Catalysed by (E)-4-hydroxy-3-methylbut-2-enyl-diphosphate synthase: ispG (B12L_0575). Alternatively: 1-Hydroxy-2-methyl-2-butenyl 4-diphosphate + H2O + Oxidized flavodoxin <=> 2-C-Methyl-D-erythritol 2,4-cyclodiphosphate + Reduced flavodoxin (R10859, EC 1.17.7.3). Catalysed by (E)-4-hydroxy-3-methylbut-2-enyl-diphosphate synthase: ispG.
(7) 1-Hydroxy-2-methyl-2-butenyl 4-diphosphate => Isopentenyl diphosphate. 1-Hydroxy-2-methyl-2-butenyl 4-diphosphate + 2 Reduced ferredoxin + 2 H+ <=> Isopentenyl diphosphate + 2 Oxidized ferredoxin + H2O (R05884, EC 1.17.7.4). Catalysed by 4-hydroxy-3-methylbut-2-en-1-yl diphosphate reductase: B12L_1180.
(8) Isopentenyl diphosphate <=> Dimethylallyl diphosphate. Reaction R01123. No gene is listed for this step.

C10-C20 isoprenoid biosynthesis, bacteria (module M00364, partly present):
(1) Dimethylallyl diphosphate + Isopentenyl diphosphate => Geranyl diphosphate. Dimethylallyl diphosphate + Isopentenyl diphosphate <=> Diphosphate + Geranyl diphosphate (R01658, EC 2.5.1.1). Catalysed by geranylgeranyl diphosphate synthase, type I: B12L_1115.
(2) Geranyl diphosphate + Isopentenyl diphosphate => trans,trans-Farnesyl diphosphate. Geranyl diphosphate + Isopentenyl diphosphate <=> Diphosphate + trans,trans-Farnesyl diphosphate (R02003, EC 2.5.1.10). Catalysed by geranylgeranyl diphosphate synthase, type I: B12L_1115.
(3) trans,trans-Farnesyl diphosphate + Isopentenyl diphosphate => Geranylgeranyl diphosphate. trans,trans-Farnesyl diphosphate + Isopentenyl diphosphate <=> Diphosphate + Geranylgeranyl diphosphate (R02061, EC 2.5.1.29). Catalysed by geranylgeranyl diphosphate synthase, type I: B12L_1115.

Further reactions:
  1-Hydroxy-2-methyl-2-butenyl 4-diphosphate => Dimethylallyl diphosphate. Dimethylallyl diphosphate + 2 Oxidized ferredoxin + H2O <=> 1-Hydroxy-2-methyl-2-butenyl 4-diphosphate + 2 Reduced ferredoxin + 2 H+ (R08210, EC 1.17.7.4). Catalysed by 4-hydroxy-3-methylbut-2-en-1-yl diphosphate reductase: B12L_1180.
  trans,trans-Farnesyl diphosphate => di-trans,poly-cis-Undecaprenyl diphosphate. trans,trans-Farnesyl diphosphate + 8 Isopentenyl diphosphate <=> di-trans,poly-cis-Undecaprenyl diphosphate + 8 Diphosphate (R06447, EC 2.5.1.31). Catalysed by undecaprenyl diphosphate synthase: B12L_0578.

Compounds on the reference map, across all species:
Pyruvate; Acetyl-CoA; D-Glyceraldehyde 3-phosphate; Isopentenyl diphosphate; Dimethylallyl diphosphate; Acetoacetyl-CoA; Geranyl diphosphate; Geranylgeranyl diphosphate; (S)-3-Hydroxy-3-methylglutaryl-CoA; (R)-Mevalonate; trans,trans-Farnesyl diphosphate; (R)-5-Phosphomevalonate; (2E,6E)-Farnesol; (R)-5-Diphosphomevalonate; all-trans-Hexaprenyl diphosphate; cis-1,4-Polyisoprene; 2-trans,6-trans-Farnesal; all-trans-Nonaprenyl diphosphate; all-trans-Octaprenyl diphosphate; all-trans-Heptaprenyl diphosphate; all-trans-Pentaprenyl diphosphate; Protein C-terminal S-farnesyl-L-cysteine; di-trans,poly-cis-Undecaprenyl diphosphate; Protein C-terminal S-farnesyl-L-cysteine methyl ester; Phytyl diphosphate; ditrans,polycis-Polyprenyl diphosphate; Polyprenol; 2-C-Methyl-D-erythritol 4-phosphate; 4-(Cytidine 5'-diphospho)-2-C-methyl-D-erythritol; 2-Phospho-4-(cytidine 5'-diphospho)-2-C-methyl-D-erythritol; 1-Deoxy-D-xylulose 5-phosphate; 2-C-Methyl-D-erythritol 2,4-cyclodiphosphate; 1-Hydroxy-2-methyl-2-butenyl 4-diphosphate; Isoprene; 2-cis,6-trans-Farnesyl diphosphate; all-trans-Decaprenyl diphosphate; trans,octacis-Decaprenyl diphosphate; Farnesylcysteine; 2-cis,6-cis-Farnesyl diphosphate; tritrans,heptacis-Undecaprenyl diphosphate; trans,polycis-Polyprenyl diphosphate; S-Farnesyl protein; trans,trans-Farnesyl phosphate; Isopentenyl phosphate; (R)-Mevalonate 3-phosphate; (R)-Mevalonate 3,5-bisphosphate; trans-Anhydromevalonate 5-phosphate

Related pathways:
  Glycolysis / Gluconeogenesis; Ubiquinone and other terpenoid-quinone biosynthesis; Cysteine and methionine metabolism
